One subsystem of bin.107 (ParkinsonLab/Chicken_microbiome), a genome-scale metabolic model of an organism or community that the file does not name: 3 reactions and 1 gene.
The model file names no subsystems; reactions are grouped by the subsystem or pathway that their identifiers have in BiGG, VMH, KEGG or MetaCyc, so a group may be only a fragment of its pathway.

reaction | equation | compartment | EC | gene rule | PMID
L-Aspartate-4-semialdehyde hydro-lyase (adding pyruvate and cyclizing) | Pyruvate + L-Aspartate4-semialdehyde => H2O + H+ + (2S,4S)-4-Hydroxy-2,3,4,5-tetrahydrodipicolinate | cytosol | 4.3.3.7, 4.2.1.52 | - | -
2,3,4,5-Tetrahydrodipicolinate:NAD+ oxidoreductase | H+ + NADH + (2S,4S)-4-Hydroxy-2,3,4,5-tetrahydrodipicolinate => H2O + NAD + tetrahydrodipicolinate | cytosol | 1.17.1.8, 1.3.1.26 | k141_870543_2203_1133 | -
2,3,4,5-Tetrahydrodipicolinate:NADP+ oxidoreductase | H+ + NADPH + (2S,4S)-4-Hydroxy-2,3,4,5-tetrahydrodipicolinate => H2O + NADP + tetrahydrodipicolinate | cytosol | 1.17.1.8, 1.3.1.26 | k141_870543_2203_1133 | -

Subsystem: L-lysine biosynthesis I